# Phosphatidylethanolamine Biosynthesis PE(20:4(5Z,8Z,11Z,14Z)/20:0) (PW152352)

Organism: Bos taurus
Category: Metabolic
Propagated by homology from PW016432

## Summary
Phosphatidylethanolamines (PE) are a class of phospholipids that incorporate a phosphoric acid headgroup into a diacylglycerol backbone. They are the second most abundant phospholipid in eukaryotic cell membranes, and contrary to phosphatidylcholine, it is concentrated with phosphatidylserine in the cell membrane's inner leaflet. In Homo sapiens, there exist two phosphatidylethanolamine biosynthesis pathways. In the visualization, all enzymes that are dark green in colour are membrane-localized. The first pathway synthesizes phosphatidylethanolamine from ethanolamine via the Kennedy pathway. First, the cytosol-localized enzyme choline/ethanolamine kinase catalyzes the conversion of choline into phosphocholine. Second, choline-phosphate cytidylyltransferase, localized to the endoplasmic reticulum membrane, catalyzes the conversion of phosphocholine to CDP-choline. Last, choline/ethanolaminephosphotransferase catalyzes phosphatidylcholine biosynthesis from CDP-choline. It requires either magnesium or manganese ions as cofactors. Phosphatidylethanolamine is also synthesized from phosphatidylserine at the mitochondrial inner membrane by phosphatidylserine decarboxylase. Phosphatidylserine, itself, is synthesized using a base-exchange reaction with phosphatidylcholine. This reaction is catalyzed by phosphatidylserine synthase which is located in the endoplasmic reticulum membrane.

## Reactions among these elements
1. Ethanolamine + Adenosine triphosphate => O-Phosphoethanolamine + Adenosine diphosphate + Hydrogen Ion; catalyst: Choline/ethanolamine kinase
2. Cytidine triphosphate + O-Phosphoethanolamine => Pyrophosphate + CDP-ethanolamine; catalyst: Ethanolamine-phosphate cytidylyltransferase (PCYT2)
3. CDP-ethanolamine + DG(20:4(5Z,8Z,11Z,14Z)/20:0/0:0) => Cytidine monophosphate + PE(20:4(5Z,8Z,11Z,14Z)/20:0); catalyst: Choline/ethanolaminephosphotransferase
4. PC(20:4(5Z,8Z,11Z,14Z)/20:0) + L-Serine => Choline + PS(20:4(5Z,8Z,11Z,14Z)/20:0); catalyst: Phosphatidylserine synthase
5. PS(20:4(5Z,8Z,11Z,14Z)/20:0) => PE(20:4(5Z,8Z,11Z,14Z)/20:0) + Carbon dioxide; catalyst: Phosphatidylserine decarboxylase

## Proteins
Ethanolamine-phosphate cytidylyltransferase (PCYT2, Q5EA75)

## Metabolites
Adenosine diphosphate; Adenosine triphosphate; Carbon dioxide; CDP-ethanolamine; Choline; Cytidine monophosphate; Cytidine triphosphate; DG(20:4(5Z,8Z,11Z,14Z)/20:0/0:0); Ethanolamine; Hydrogen Ion; L-Serine; O-Phosphoethanolamine; PC(20:4(5Z,8Z,11Z,14Z)/20:0); PE(20:4(5Z,8Z,11Z,14Z)/20:0); Phosphatidylcholine; PS(20:4(5Z,8Z,11Z,14Z)/20:0); Pyrophosphate